Pyrimidine metabolism in Corynebacterium atypicum
Subsystem of KBase model GCF_000732945.1, a genome-scale metabolic model of Corynebacterium atypicum. It holds 24 reactions and 24 genes.
The model file names no subsystems; reactions are grouped by the subsystem or pathway that their identifiers have in BiGG, VMH, KEGG or MetaCyc, so a group may be only a fragment of its pathway.

- PRPP + Orotate → PPi + H+ + Orotidylic acid in the cytosol. Orotidine-5'-phosphate:diphosphate phospho-alpha-D-ribosyl-transferase (EC 2.4.2.10), encoded by CATYP_RS09190.
- H+ + Orotidylic acid → CO2 + UMP in the cytosol. orotidine-5'-phosphate carboxy-lyase (UMP-forming) (EC 4.1.1.23), encoded by CATYP_RS04790.
- ATP + H+ + UMP → ADP + UDP in the cytosol. ATP:UMP phosphotransferase (EC 2.7.4.14, 2.7.4.22, 2.7.4.4), no gene assigned.
- H2O + S-Dihydroorotate ⇌ H+ + N-Carbamoyl-L-aspartate in the cytosol. (S)-Dihydroorotate amidohydrolase (EC 3.5.2.3), encoded by CATYP_RS04775.
- Phosphate + Thymidine ⇌ Thymine + deoxyribose-1-phosphate in the cytosol. thymidine:phosphate deoxy-alpha-D-ribosyltransferase (EC 2.4.2.2, 2.4.2.4), encoded by CATYP_RS03870.
- Uracil + ribose-5-phosphate → H2O + Pseudouridine 5'-phosphate in the cytosol. uracil hydro-lyase (adding D-ribose 5-phosphate;pseudouridine-5'-phosphate-forming) (EC 3.2.-.-, 4.2.1.70), encoded by (CATYP_RS04125 and CATYP_RS02170) or (CATYP_RS07080 and CATYP_RS09935 and CATYP_RS05475).
- Uracil + PRPP → PPi + H+ + UMP in the cytosol. UMP:diphosphate phospho-alpha-D-ribosyltransferase (EC 2.4.2.9), encoded by CATYP_RS02510 and CATYP_RS04765.
- H2O + 2 ATP + L-Glutamine + H2CO3 → 2 ADP + Phosphate + L-Glutamate + 2 H+ + Carbamoylphosphate in the cytosol. hydrogen-carbonate:L-glutamine amido-ligase (ADP-forming, carbamate-phosphorylating) (EC 6.3.5.5), encoded by CATYP_RS04780 and CATYP_RS04785.
- L-Aspartate + Carbamoylphosphate → Phosphate + H+ + N-Carbamoyl-L-aspartate in the cytosol. Carbamoyl-phosphate:L-aspartate carbamoyltransferase (EC 2.1.3.2), encoded by CATYP_RS04770.
- ATP + UDP ⇌ ADP + UTP in the cytosol. ATP:UDP phosphotransferase (EC 2.7.4.6), encoded by CATYP_RS07950.
- UTP + trdrd → H2O + dUTP + trdox in the cytosol. 2'-Deoxyuridine 5'-triphosphate:oxydized-thioredoxin 2'-oxidoreductase (EC 1.17.4.2), encoded by CATYP_RS08190.
- ATP + dUDP ⇌ ADP + dUTP in the cytosol. ATP:dUDP phosphotransferase (EC 2.7.4.6), encoded by CATYP_RS07950.
- H2O + dUTP → PPi + 2 H+ + dUMP in the cytosol. dUTP nucleotidohydrolase (EC 3.6.1.19, 3.6.1.23), encoded by CATYP_RS04435.
- 5-10-Methylenetetrahydrofolate + dUMP → dTMP + Dihydrofolate in the cytosol. 5,10-Methylenetetrahydrofolate:dUMP C-methyltransferase (EC 2.1.1.45), encoded by CATYP_RS03140.
- ATP + H+ + dTMP ⇌ ADP + dTDP in the cytosol. ATP:dTMP phosphotransferase (EC 2.7.4.12, 2.7.4.13, 2.7.4.9), encoded by CATYP_RS02695.
- ATP + dTDP ⇌ ADP + TTP in the cytosol. ATP:dTDP phosphotransferase (EC 2.7.4.6), encoded by CATYP_RS07950.
- NADPH + H+ + trdox ⇌ NADP + trdrd in the cytosol. NADPH:oxidized-thioredoxin oxidoreductase (EC 1.6.4.5, 1.8.1.9), encoded by CATYP_RS10220.
- CTP + trdrd → H2O + dCTP + trdox in the cytosol. 2'-Deoxyuridine 5'-triphosphate:oxydized-thioredoxin 2'-oxidoreductase (EC 1.17.4.2), encoded by CATYP_RS08190.
- ATP + dCDP ⇌ ADP + dCTP in the cytosol. ATP:dCDP phosphotransferase (EC 2.7.4.6), encoded by CATYP_RS07950.
- CDP + trdrd → H2O + dCDP + trdox in the cytosol. 2'-Deoxycytidine diphosphate:oxidized-thioredoxin 2'-oxidoreductase (EC 1.17.4.1), encoded by CATYP_RS08405 and CATYP_RS08365 and CATYP_RS08370 and CATYP_RS08355.
- UDP + trdrd → H2O + dUDP + trdox in the cytosol. 2'-Deoxyuridine 5'-diphosphate:oxidized-thioredoxin 2'-oxidoreductase (EC 1.17.4.1), encoded by CATYP_RS08405 and CATYP_RS08355 and CATYP_RS08370 and CATYP_RS08365.
- H2O + ATP + L-Glutamine + UTP → ADP + Phosphate + L-Glutamate + CTP + 2 H+ in the cytosol. UTP:L-glutamine amido-ligase (ADP-forming) (EC 6.3.4.2), no gene assigned.
- ATP + CDP ⇌ ADP + CTP in the cytosol. ATP:CDP phosphotransferase (EC 2.7.4.6), encoded by CATYP_RS07950.
- ATP + CMP + H+ → ADP + CDP in the cytosol. ATP:CMP phosphotransferase (EC 2.7.4.14, 2.7.4.25), no gene assigned.